AAA027L06Balanced (celawson87/reverseEcology), a genome-scale metabolic model of an organism or community that the file does not name: subsystems with one or two reactions (part 1 of 2)

Threonine degradation|Glycine Biosynthesis
1. L-Threonine acetaldehyde-lyase (rxn00541), EC 4.1.2.5
   L-Threonine <-> Acetaldehyde + Glycine  (cytoplasm)
   Genes: kb|g.236160.CDS.602

Peptidoglycan Biosynthesis|UDP-N-acetylmuramate from Fructose-6-phosphate Biosynthesis|Sialic Acid Metabolism
1. Acetyl-CoA:D-glucosamine-1-phosphate N-acetyltransferase (rxn03638), EC 2.3.1.157, 2.3.1.4
   D-Glucosamine1-phosphate + Acetyl-CoA -> CoA + H+ + N-Acetyl-D-glucosamine1-phosphate  (cytoplasm)
   Genes: kb|g.236160.CDS.1101 and kb|g.236160.CDS.1101

Sulfate assimilation|Methionine Biosynthesis
1. O-Acetyl-L-homoserine acetate-lyase (adding methanethiol) (rxn06078), EC 2.5.1.49
   O-Acetyl-L-homoserine + H2S2O3 + trdrd -> trdox + Homocysteine + Sulfite + Acetate  (cytoplasm)
   Genes: kb|g.236160.CDS.655
2. O-Acetyl-L-homoserine acetate-lyase (adding methanethiol) (rxn00952), EC 2.5.1.49, 4.2.99.8, 4.2.99.10
   O-Acetyl-L-homoserine + H2S -> H+ + Homocysteine + Acetate  (cytoplasm)
   Genes: kb|g.236160.CDS.655

Dehydrogenase complexes|Protein degradation
1. aminopeptidase (rxn12636)
   H+ + H2O + met-L-ala-L <-> L-Methionine + L-Alanine  (cytoplasm)
   Genes: kb|g.236160.CDS.517 or (kb|g.236160.CDS.19 or kb|g.236160.CDS.1105) or kb|g.236160.CDS.226

Choline and Betaine Uptake and Betaine Biosynthesis
1. Sarcosine:oxygen oxidoreductase (demethylating) (rxn00433), EC 1.5.3.1
   H2O + Sarcosine + O2 -> Glycine + Formaldehyde + H2O2  (cytoplasm)
   Genes: unknown gene and (kb|g.236160.CDS.1135 or kb|g.236160.CDS.257)

Acetyl-CoA fermentation to Butyrate|n-Phenylalkanoic acid degradation|Polyhydroxybutyrate metabolism
1. (S)-3-Hydroxybutanoyl-CoA 3-epimerase (rxn02345), EC 5.1.2.3
   (S)-3-Hydroxybutyryl-CoA <-> (R)-3-Hydroxybutanoyl-CoA  (cytoplasm)
   Genes: kb|g.236160.CDS.827

Phosphate metabolism|NAD and NADP cofactor biosynthesis global
1. NAD(P) transhydrogenase (rxn10125), EC 1.6.1.1
   NADP [cytoplasm] + 2 H+ [extracellular] + NADH [cytoplasm] <-> 2 H+ [cytoplasm] + NADPH [cytoplasm] + NAD [cytoplasm]
   Genes: kb|g.236160.CDS.942 and (kb|g.236160.CDS.941 or kb|g.236160.CDS.940)
2. NADPH:NAD+ oxidoreductase (B-specific) (rxn00083), EC 1.6.1.1, 1.6.1.2
   NADPH + NAD <-> NADP + NADH  (cytoplasm)
   Genes: (kb|g.236160.CDS.941 or kb|g.236160.CDS.940) or kb|g.236160.CDS.942

Glyoxylate bypass
1. (S)-malate:NAD+ oxidoreductase (rxn00248), EC 1.1.1.37
   NAD + L-Malate <-> H+ + NADH + Oxaloacetate  (cytoplasm)
   Genes: kb|g.236160.CDS.578

Menaquinone and Phylloquinone Biosynthesis|Siderophore enterobactin biosynthesis and ferric enterbactin transport
1. Chorismate hydroxymutase (rxn01258), EC 5.4.4.2, 5.4.99.6
   Chorismate <-> Isochorismate  (cytoplasm)
   Genes: kb|g.236160.CDS.185

Proline, 4-hydroxyproline uptake and utilization|Arginine and Ornithine Degradation
1. L-1-Pyrroline-5-carboxylate:NAD+ oxidoreductase (rxn00503), EC 1.5.1.12
   2 H2O + NAD + 1-Pyrroline-5-carboxylate <-> H+ + NADH + L-Glutamate  (cytoplasm)
   Genes: kb|g.236160.CDS.1119
2. L-Glutamate 5-semialdehyde:NAD+ oxidoreductase (rxn00183), EC 1.5.1.12
   H2O + NAD + L-Glutamate5-semialdehyde -> 2 H+ + NADH + L-Glutamate  (cytoplasm)
   Genes: kb|g.236160.CDS.1119

Dehydrogenase complexes|Glycolysis and Gluconeogenesis, including Archaeal enzymes|Glycolysis and Gluconeogenesis|Entner-Doudoroff Pathway|Serine-glyoxylate cycle
1. 2-Phospho-D-glycerate hydro-lyase (rxn00459), EC 4.2.1.11
   2-Phospho-D-glycerate <-> H2O + Phosphoenolpyruvate  (cytoplasm)
   Genes: kb|g.236160.CDS.1092 or kb|g.236160.CDS.894

Proline Synthesis|A Hypothetical Protein Related to Proline Metabolism|Proline, 4-hydroxyproline uptake and utilization
1. L-Proline:NAD+ 5-oxidoreductase (rxn00929), EC 1.5.1.2
   NAD + L-Proline <-> H+ + NADH + 1-Pyrroline-5-carboxylate  (cytoplasm)
   Genes: kb|g.236160.CDS.165
2. L-Proline:NADP+ 5-oxidoreductase (rxn00931), EC 1.5.1.2
   NADP + L-Proline <-> H+ + NADPH + 1-Pyrroline-5-carboxylate  (cytoplasm)
   Genes: kb|g.236160.CDS.165

Glycine and Serine Utilization|Serine Biosynthesis|Pyridoxin (Vitamin B6) Biosynthesis
1. 3-Phospho-D-glycerate:NAD+ 2-oxidoreductase (rxn01101), EC 1.1.1.95
   NAD + 3-Phosphoglycerate <-> H+ + NADH + 3-Phosphonooxypyruvate  (cytoplasm)
   Genes: kb|g.236160.CDS.473 or kb|g.236160.CDS.377

High affinity phosphate transporter and control of PHO regulon|P uptake (cyanobacteria)|Phosphate metabolism
1. Orthophosphate-ABC transport (rxn05145), EC 3.6.3.27, 3.A.1.7.-, 7.3.2.1
   H2O [cytoplasm] + ATP [cytoplasm] + Phosphate [extracellular] <-> H+ [cytoplasm] + 2 Phosphate [cytoplasm] + ADP [cytoplasm]
   Genes: kb|g.236160.CDS.238 and kb|g.236160.CDS.240 and kb|g.236160.CDS.239 and kb|g.236160.CDS.237

Quinolinic acid and its derivatives|YgfZ|Cobalt-zinc-cadmium resistance|NAD and NADP cofactor biosynthesis global|NAD regulation
1. quinolinate synthase (rxn02988), EC 2.5.1.72
   H+ + 2 H2O + Phosphate + Quinolinate -> Iminoaspartate + Glycerone-phosphate  (cytoplasm)
   Genes: kb|g.236160.CDS.1111

Peptidoglycan Biosynthesis|Type IV pilus|Peptidoglycan Biosynthesis 2
1. Peptidoglycan subunit synthesis (rxn10199)
   Peptidoglycan polymer (n-1 subunits) + Undecaprenyl-diphospho-N-acetylmuramoyl--N-acetylglucosamine-L-ala-D-glu-meso-2-6-diaminopimeloyl-D-ala-D-ala <-> Bactoprenyl diphosphate + Peptidoglycan polymer (n subunits)  (cytoplasm)
   Genes: kb|g.236160.CDS.872

Alginate metabolism|Mannose Metabolism|Perosamine Synthesis Vibrio
1. D-Mannose 6-phosphate 1,6-phosphomutase (rxn01329), EC 5.4.2.8
   D-mannose-6-phosphate <-> D-Mannose1-phosphate  (cytoplasm)
   Genes: kb|g.236160.CDS.6 or kb|g.236160.CDS.42
2. GDP:D-mannose-1-phosphate guanylyltransferase (rxn00640), EC 2.7.7.22
   D-Mannose1-phosphate + GDP <-> H+ + Phosphate + GDP-mannose  (cytoplasm)
   Genes: kb|g.236160.CDS.1148

Cysteine Biosynthesis
1. O3-Acetyl-L-serine acetate-lyase (adding hydrogen sulfide) (rxn00649), EC 2.5.1.47, 2.5.1.65, 4.2.99.8
   H2S + O-Acetyl-L-serine -> H+ + Acetate + L-Cysteine  (cytoplasm)
   Genes: kb|g.236160.CDS.497

Inositol catabolism|Isobutyryl-CoA to Propionyl-CoA Module|Branched chain amino acid degradation regulons|Valine degradation
1. 2-Methyl-3-oxopropanoate:NAD+ oxidoreductase (CoA-propanoylating) (rxn00671), EC 1.2.1.27
   CoA + NAD + 3-Oxo-2-methylpropanoate <-> NADH + Propionyl-CoA + CO2  (cytoplasm)
   Genes: kb|g.236160.CDS.64

Respiratory Complex I
1. NADH dehydrogenase (ubiquinone-8 & 3.5 protons) (rxn10122), EC 1.6.5.3
   4.5 H+ [cytoplasm] + NADH [cytoplasm] + Ubiquinone-8 [cytoplasm] <-> 3.5 H+ [extracellular] + NAD [cytoplasm] + Ubiquinol-8 [cytoplasm]
   Genes: kb|g.236160.CDS.198 and kb|g.236160.CDS.199 and kb|g.236160.CDS.197 and kb|g.236160.CDS.740 and (kb|g.236160.CDS.192 or kb|g.236160.CDS.191) and kb|g.236160.CDS.195 and kb|g.236160.CDS.188 and kb|g.236160.CDS.196 and kb|g.236160.CDS.200 and kb|g.236160.CDS.193 and kb|g.236160.CDS.194 and kb|g.236160.CDS.189 and kb|g.236160.CDS.187 and kb|g.236160.CDS.190

Glutamine, Glutamate, Aspartate and Asparagine Biosynthesis
1. L-Glutamate:ammonia ligase (ADP-forming) (rxn00187), EC 6.3.1.2
   ATP + L-Glutamate + NH3 -> H+ + Phosphate + ADP + L-Glutamine  (cytoplasm)
   Genes: kb|g.236160.CDS.495 or kb|g.236160.CDS.998

Calvin-Benson cycle|Pentose phosphate pathway
1. Sedoheptulose-7-phosphate:D-glyceraldehyde-3-phosphate (rxn01200), EC 2.2.1.1
   Sedoheptulose7-phosphate + Glyceraldehyde3-phosphate <-> D-Xylulose5-phosphate + ribose-5-phosphate  (cytoplasm)
   Genes: kb|g.236160.CDS.320
2. D-Fructose 6-phosphate:D-glyceraldehyde-3-phosphate glycolaldehyde (rxn00785), EC 2.2.1.1
   D-fructose-6-phosphate + Glyceraldehyde3-phosphate <-> D-Xylulose5-phosphate + D-Erythrose4-phosphate  (cytoplasm)
   Genes: kb|g.236160.CDS.320

Folate Biosynthesis|Folate Biosynthesis (Phoenix Copy)|Chorismate: Intermediate for synthesis of PAPA antibiotics, PABA, anthranilate, 3-hydroxyanthranilate and more.|Tryptophan synthesis
1. chorismate:L-glutamine aminotransferase (rxn01257), EC 2.6.1.85
   Chorismate + L-Glutamine <-> L-Glutamate + ADC  (cytoplasm)
   Genes: kb|g.236160.CDS.1150 or kb|g.236160.CDS.444 or kb|g.236160.CDS.444
2. 4-amino-4-deoxychorismate pyruvate-lyase (rxn03841), EC 4.1.3.38
   ADC -> H+ + Pyruvate + ABEE  (cytoplasm)
   Genes: kb|g.236160.CDS.1151

Peptidoglycan Biosynthesis|Poly-gamma-glutamate biosynthesis|Peptidoglycan Biosynthesis 2|Glutamine, Glutamate, Aspartate and Asparagine Biosynthesis
1. L-Glutamate racemase (rxn00193), EC 5.1.1.3
   L-Glutamate <-> D-Glutamate  (cytoplasm)
   Genes: kb|g.236160.CDS.933

Purine conversions|Menaquinone Biosynthesis via Futalosine
1. Deoxyadenosine aminohydrolase (rxn01858), EC 3.5.4.4
   H+ + H2O + Deoxyadenosine -> NH3 + Deoxyinosine  (cytoplasm)
   Genes: kb|g.236160.CDS.2
2. Adenosine aminohydrolase (rxn01137), EC 3.5.4.4
   H+ + H2O + Adenosine -> NH3 + Inosine  (cytoplasm)
   Genes: kb|g.236160.CDS.2

Glycine and Serine Utilization|Glycine cleavage system|Photorespiration (oxidative C2 cycle)
1. dihydrolipoylprotein:NAD+ oxidoreductase (rxn06493), EC 1.8.1.4
   NAD + Dihydrolipolprotein <-> H+ + NADH + Lipoylprotein  (cytoplasm)
   Genes: (kb|g.236160.CDS.270 and unknown genes or (kb|g.236160.CDS.270 and kb|g.236160.CDS.265)
2. glycine:lipoylprotein oxidoreductase (decarboxylating and (rxn06377), EC 1.4.4.2
   Glycine + H+ + Lipoylprotein -> CO2 + S-Aminomethyldihydrolipoylprotein  (cytoplasm)
   Genes: kb|g.236160.CDS.265

De Novo Pyrimidine Synthesis
1. Carbamoyl-phosphate:L-aspartate carbamoyltransferase (rxn01018), EC 2.1.3.2
   L-Aspartate + Carbamoylphosphate -> 2 H+ + Phosphate + N-Carbamoyl-L-aspartate  (cytoplasm)
   Genes: kb|g.236160.CDS.1190
2. Orotidine-5'-phosphate carboxy-lyase (rxn00710), EC 4.1.1.23
   H+ + Orotidylic acid -> CO2 + UMP  (cytoplasm)
   Genes: kb|g.236160.CDS.1196

L-rhamnose utilization
1. L-Rhamnulose-1-phosphate lactaldehyde-lyase (rxn01621), EC 4.1.2.19
   L-Rhamnulose 1-phosphate <-> Glycerone-phosphate + L-Lactaldehyde  (cytoplasm)
   Genes: kb|g.236160.CDS.245 and kb|g.236160.CDS.245
2. (S)-lactaldehyde:NAD+ oxidoreductase (rxn01053), EC 1.2.1.21, 1.2.1.22
   H2O + NAD + L-Lactaldehyde <-> 2 H+ + NADH + L-Lactate  (cytoplasm)
   Genes: kb|g.236160.CDS.1136 or (kb|g.236160.CDS.245 and kb|g.236160.CDS.245)

Alanine biosynthesis|YgfZ|tRNA modification Bacteria|mcm5s2U biosynthesis in tRNA|Flavohaemoglobin|mnm5U34 biosynthesis bacteria|Fe-cluster assembly|tRNA modification yeast cytoplasmic|tRNA modification Archaea
1. thiazole phosphate synthesis (rxn09310)
   ATP + L-Cysteine + 1-deoxy-D-xylulose5-phosphate + L-Tyrosine -> H2O + L-Alanine + PPi + CO2 + 4-Hydroxy-benzylalcohol + AMP + 4-Methyl-5--2-phosphoethyl-thiazole  (cytoplasm)
   Genes: unknown genes and (kb|g.236160.CDS.455 or kb|g.236160.CDS.678) and unknown genes

Histidine Biosynthesis|Tryptophan synthesis
1. N-(5'-Phospho-D-ribosylformimino)-5-amino-1- (rxn03175), EC 5.3.1.16
   phosphoribosylformiminoaicar-phosphate <-> phosphoribulosylformimino-AICAR-phosphate  (cytoplasm)
   Genes: kb|g.236160.CDS.723

Folate Biosynthesis|Folate Biosynthesis (Phoenix Copy)|pyrimidine conversions
1. ATP:deoxyuridine 5'-phosphotransferase (rxn01518), EC 2.7.1.21
   ATP + Deoxyuridine <-> ADP + dUMP  (cytoplasm)
   Genes: kb|g.236160.CDS.97
2. ATP:thymidine 5'-phosphotransferase (rxn01143), EC 2.7.1.21
   ATP + Thymidine <-> ADP + dTMP  (cytoplasm)
   Genes: kb|g.236160.CDS.97

Hyperosmotic potassium uptake|Potassium homeostasis
1. potassium transport out via proton antiport (rxn05596), EC 2.A.37.-.-
   H+ [extracellular] + K+ [cytoplasm] <-> H+ [cytoplasm] + K+ [extracellular]
   Genes: kb|g.236160.CDS.831 or kb|g.236160.CDS.830

Methionine Biosynthesis|Cysteine Biosynthesis
1. cysteine synthase (Thiosulfate) (rxn05733), EC 4.2.99.8, 2.5.1.47, 2.5.1.49
   H2S2O3 + trdrd + O-Acetyl-L-serine -> trdox + Sulfite + Acetate + L-Cysteine  (cytoplasm)
   Genes: kb|g.236160.CDS.497

YgfZ|NAD and NADP cofactor biosynthesis global|NAD regulation
1. L-Aspartic acid:oxygen oxidoreductase (deaminating) (rxn00262), EC 1.4.3.2, 1.4.3.16
   H2O + O2 + L-Aspartate -> H2O2 + Oxaloacetate + NH3  (cytoplasm)
   Genes: kb|g.236160.CDS.156
2. L-aspartate oxidase (rxn00338), EC 1.4.3.16
   O2 + L-Aspartate -> H+ + H2O2 + Iminoaspartate  (cytoplasm)
   Genes: kb|g.236160.CDS.156

Glycolysis and Gluconeogenesis, including Archaeal enzymes|Hexitol degradation|N-Acetyl-Galactosamine and Galactosamine Utilization|Glycolysis and Gluconeogenesis|D-Tagatose and Galactitol Utilization
1. ATP:D-fructose-6-phosphate 1-phosphotransferase (rxn00545), EC 2.7.1.11
   ATP + D-fructose-6-phosphate <-> ADP + D-fructose-1,6-bisphosphate  (cytoplasm)
   Genes: kb|g.236160.CDS.605
2. ATP:Sedoheptulose 7-phosphate 1-phosphotransferase (rxn01343), EC 2.7.1.11
   ATP + Sedoheptulose7-phosphate <-> ADP + Sedoheptulose 1,7-bisphosphate  (cytoplasm)
   Genes: kb|g.236160.CDS.605

Chorismate Synthesis|Phenylalanine and Tyrosine Branches from Chorismate
1. L-arogenate:NAD+ oxidoreductase (rxn00525), EC 1.3.1.43, 1.3.1.79
   NAD + Pretyrosine -> NADH + CO2 + L-Tyrosine  (cytoplasm)
   Genes: kb|g.236160.CDS.273
2. L-arogenate:NAD+ oxidoreductase (rxn00526), EC 1.3.1.43, 1.3.1.78, 1.3.1.79
   NADP + Pretyrosine -> NADPH + CO2 + L-Tyrosine  (cytoplasm)
   Genes: kb|g.236160.CDS.273

YgfZ|Methionine Biosynthesis|5-FCL-like protein|Acetyl-CoA pathway of CO2 fixation|One-carbon metabolism by tetrahydropterines|Serine-glyoxylate cycle
1. 5-methyltetrahydrofolate:NADP+ oxidoreductase (rxn00910), EC 1.5.1.20, 1.7.99.5
   NADP + 5-Methyltetrahydrofolate <-> H+ + NADPH + 5-10-Methylenetetrahydrofolate  (cytoplasm)
   Genes: kb|g.236160.CDS.591
2. 5-methyltetrahydrofolate:NAD+ oxidoreductase (rxn04954), EC 1.5.1.20
   NAD + 5-Methyltetrahydrofolate <-> H+ + NADH + 5-10-Methylenetetrahydrofolate  (cytoplasm)
   Genes: kb|g.236160.CDS.591

Branched-Chain Amino Acid Biosynthesis
1. 2,3-Dihydroxy-3-methylbutanoate hydro-lyase (rxn00898), EC 4.2.1.9
   2,3-Dihydroxy-isovalerate -> H2O + 3-Methyl-2-oxobutanoate  (cytoplasm)
   Genes: kb|g.236160.CDS.895 or kb|g.236160.CDS.381
2. (R)-2,3-Dihydroxy-3-methylpentanoate hydro-lyase (rxn03437), EC 4.2.1.9
   2,3-Dihydroxy-3-methylvalerate -> H2O + 3MOP  (cytoplasm)
   Genes: kb|g.236160.CDS.895 or kb|g.236160.CDS.381

Threonine and Homoserine Biosynthesis
1. O-Phospho-L-homoserine phospho-lyase (adding water) (rxn01069), EC 4.2.3.1, 4.2.99.2
   H2O + O-Phospho-L-homoserine -> L-Threonine + H+ + Phosphate  (cytoplasm)
   Genes: kb|g.236160.CDS.924
2. O-Phospho-4-hydroxy-L-threonine phospho-lyase (adding water) (rxn03446), EC 4.2.3.1
   H2O + 4-(Phosphonooxy)-threonine -> H+ + Phosphate + 4-Hydroxy-L-threonine  (cytoplasm)
   Genes: kb|g.236160.CDS.924

UDP-N-acetylmuramate from Fructose-6-phosphate Biosynthesis|Formaldehyde assimilation: Ribulose monophosphate pathway|Sialic Acid Metabolism
1. L-Glutamine:D-fructose-6-phosphate aminotransferase (hexose (rxn00555), EC 2.6.1.16
   D-fructose-6-phosphate + L-Glutamine <-> L-Glutamate + D-Glucosamine phosphate  (cytoplasm)
   Genes: kb|g.236160.CDS.528

Threonine and Homoserine Biosynthesis|Phenylalanine synthesis|Proline, 4-hydroxyproline uptake and utilization|Aminotransferases:Aromatic Pathway and More, A work in progress|Glutamine, Glutamate, Aspartate and Asparagine Biosynthesis
1. L-Aspartate:2-oxoglutarate aminotransferase (rxn00260), EC 2.6.1.1
   L-Aspartate + 2-Oxoglutarate <-> Oxaloacetate + L-Glutamate  (cytoplasm)
   Genes: kb|g.236160.CDS.784 or kb|g.236160.CDS.889
2. 4-Hydroxy-L-glutamate:2-oxoglutarate aminotransferase (rxn02339), EC 2.6.1.23, 2.6.1.1
   2-Oxoglutarate + 4-Hydroxy-L-glutamate <-> L-Glutamate + 4-Hydroxy-2-oxoglutarate  (cytoplasm)
   Genes: kb|g.236160.CDS.784 or kb|g.236160.CDS.889

Lactose and Galactose Uptake and Utilization
1. UTP:alpha-D-hexose-1-phosphate uridylyltransferase (rxn00355), EC 2.7.7.10
   UTP + D-Galactose 1-phosphate <-> PPi + UDP-galactose  (cytoplasm)
   Genes: kb|g.236160.CDS.479

Proline, 4-hydroxyproline uptake and utilization|Respiratory dehydrogenases 1
1. Proline dehydrogenase (rxn09188), EC 1.5.99.8
   L-Proline + FAD <-> 1-Pyrroline-5-carboxylate + FADH2  (cytoplasm)
   Genes: kb|g.236160.CDS.1119
2. trans-4-Hydroxy-L-proline:NAD+ oxidoreductase (rxn02359), EC 1.5.1.12, 1.5.99.8, 1.5.-.-
   FAD + trans-4-Hydroxy-L-proline <-> FADH2 + 3-Hydroxy-L-1-pyrroline-5-carboxylate  (cytoplasm)
   Genes: kb|g.236160.CDS.1119

Methylglyoxal Metabolism|Glutathione-regulated potassium-efflux system and associated functions|Cobalt-zinc-cadmium resistance|Glutathione: Non-redox reactions
1. S-(2-Hydroxyacyl)glutathione hydrolase (rxn01274), EC 3.1.2.6
   H2O + (R)-S-Lactoylglutathione -> H+ + GSH + D-Lactate  (cytoplasm)
   Genes: kb|g.236160.CDS.1173

Alanine biosynthesis|Pyruvate Alanine Serine Interconversions
1. L-Alanine racemase (rxn00283), EC 5.1.1.1
   L-Alanine <-> D-Alanine  (cytoplasm)
   Genes: kb|g.236160.CDS.530

Tryptophan synthesis
1. 1-(2-Carboxyphenylamino)-1-deoxy-D-ribulose-5-phosphate (rxn02507), EC 4.1.1.48
   H+ + 1-(2-carboxyphenylamino)-1-deoxyribulose 5-phosphate -> H2O + CO2 + Indoleglycerol phosphate  (cytoplasm)
   Genes: kb|g.236160.CDS.720

Protein Acetylation and Deacetylation in Bacteria|Methylcitrate cycle|Propionate-CoA to Succinate Module
1. Propanoate:CoA ligase (ADP-forming) (rxn00669), EC 6.2.1.13
   CoA + ATP + Propionate <-> Phosphate + ADP + Propionyl-CoA  (cytoplasm)
   Genes: unknown gene and kb|g.236160.CDS.401

Folate Biosynthesis|Folate Biosynthesis (Phoenix Copy)|Pentose phosphate pathway
1. Sedoheptulose-7-phosphate:D-glyceraldehyde-3-phosphate (rxn01333), EC 2.2.1.2
   Sedoheptulose7-phosphate + Glyceraldehyde3-phosphate <-> D-fructose-6-phosphate + D-Erythrose4-phosphate  (cytoplasm)
   Genes: kb|g.236160.CDS.322 or kb|g.236160.CDS.321

Stringent Response, (p)ppGpp metabolism
1. ATP:GTP 3'-pyrophosphotransferase (rxn00303), EC 2.7.6.5
   ATP + GTP <-> AMP + Guanosine 5'-triphosphate,3'-diphosphate  (cytoplasm)
   Genes: kb|g.236160.CDS.1171

Methionine Biosynthesis|Carbon monoxide induced hydrogenase
1. 5-Methyltetrahydrofolate:L-homocysteine S-methyltransferase (rxn00693), EC 2.1.1.13, 2.1.1.14
   Homocysteine + 5-Methyltetrahydrofolate <-> L-Methionine + Tetrahydrofolate  (cytoplasm)
   Genes: kb|g.236160.CDS.105 or kb|g.236160.CDS.1029

riboflavin to FAD|Riboflavin, FMN and FAD metabolism
1. ATP:riboflavin 5'-phosphotransferase (rxn00392), EC 2.7.1.26
   ATP + Riboflavin <-> ADP + FMN  (cytoplasm)
   Genes: kb|g.236160.CDS.337 and kb|g.236160.CDS.337
2. ATP:FMN adenylyltransferase (rxn00122), EC 2.7.7.2
   ATP + FMN -> PPi + FAD  (cytoplasm)
   Genes: kb|g.236160.CDS.337 and kb|g.236160.CDS.337

Calvin-Benson cycle|2-phosphoglycolate salvage|Pentose phosphate pathway
1. D-Ribulose-5-phosphate 3-epimerase (rxn01116), EC 5.1.3.1
   D-Ribulose5-phosphate <-> D-Xylulose5-phosphate  (cytoplasm)
   Genes: kb|g.236160.CDS.88

Common Pathway For Synthesis of Aromatic Compounds (DAHP synthase to chorismate)|Chorismate Synthesis|Quinate degradation
1. 3-Dehydroquinate hydro-lyase (rxn02213), EC 4.2.1.10
   5-Dehydroquinate -> H2O + 3-Dehydroshikimate  (cytoplasm)
   Genes: kb|g.236160.CDS.1185

Folate Biosynthesis|Folate Biosynthesis (Phoenix Copy)|YgfZ
1. 2-Amino-4-hydroxy-6-hydroxymethyl-7,8-dihydropteridine:4- (rxn02200), EC 2.5.1.15
   ABEE + 6-hydroxymethyl dihydropterin <-> H2O + Dihydropteroate  (cytoplasm)
   Genes: kb|g.236160.CDS.152
2. 2-Amino-4-hydroxy-6-hydroxymethyl-7,8-dihydropteridine- (rxn02201), EC 2.5.1.15
   ABEE + 2-Amino-4-hydroxy-6-hydroxymethyl-7-8-dihydropteridinediphosphate -> PPi + Dihydropteroate  (cytoplasm)
   Genes: kb|g.236160.CDS.152

Polyprenyl Diphosphate Biosynthesis|Isoprenoid Biosynthesis
1. Farnesyl diphosphate:Isopentenyl diphosphate farnesyl transferase (rxn03843), EC 2.5.1.-
   Isopentenyldiphosphate + Farnesyldiphosphate -> PPi + trans,trans,cis-Geranylgeranyl diphosphate  (cytoplasm)
   Genes: kb|g.236160.CDS.490
2. di-trans,poly-cis-Decaprenyl-diphosphate:isopentenyl-diphosphate (rxn04308), EC 2.5.1.31
   7 Isopentenyldiphosphate + trans,trans,cis-Geranylgeranyl diphosphate -> 7 PPi + Bactoprenyl diphosphate  (cytoplasm)
   Genes: kb|g.236160.CDS.490

Biogenesis of c-type cytochromes|YgfZ|TCA Cycle|Glyoxylate bypass|Homogentisate pathway of aromatic compound degradation|Glyoxylate Synthesis|Propionate-CoA to Succinate Module|Serine-glyoxylate cycle
1. isocitrate hydro-lyase (rxn01388), EC 4.2.1.3
   Isocitrate <-> H2O + cis-Aconitate  (cytoplasm)
   Genes: unknown gene and kb|g.236160.CDS.828

Folate Biosynthesis|Folate Biosynthesis (Phoenix Copy)|Nucleoside triphosphate pyrophosphohydrolase MazG
1. dUTP nucleotidohydrolase (rxn01519), EC 3.6.1.19, 3.6.1.23
   H2O + dUTP -> PPi + dUMP  (cytoplasm)
   Genes: kb|g.236160.CDS.833

Terminal cytochrome C oxidases|Terminal cytochrome C oxidases copy
1. cytochrome-c oxidase (H+/e- = 2) (rxn10043), EC 1.9.3.1, 1.9.3.1
   6 H+ [cytoplasm] + 0.5 O2 [cytoplasm] + 2 Cytochrome c2+ [cytoplasm] <-> H2O [cytoplasm] + 4 H+ [extracellular] + 2 Cytochrome c3+ [cytoplasm]
   Genes: unknown gene and kb|g.236160.CDS.1124 and kb|g.236160.CDS.1116 and kb|g.236160.CDS.1115
2. Ferrocytochrome-c:oxygen oxidoreductase (rxn00058), EC 1.9.3.1
   4 H+ + O2 + 4 Cytochrome c2+ <-> 2 H2O + 4 Cytochrome c3+  (cytoplasm)
   Genes: kb|g.236160.CDS.1115 or kb|g.236160.CDS.1116 or kb|g.236160.CDS.1124

Pyruvate metabolism I: anaplerotic reactions, PEP
1. (S)-Malate:NADP+ oxidoreductase(oxaloacetate-decarboxylating) (rxn00161), EC 1.1.1.38, 1.1.1.39, 1.1.1.40, 4.1.1.3
   NADP + L-Malate -> NADPH + CO2 + Pyruvate  (cytoplasm)
   Genes: kb|g.236160.CDS.423

Glutamine, Glutamate, Aspartate and Asparagine Biosynthesis|Ammonia assimilation
1. L-Glutamate:NADP+ oxidoreductase (transaminating) (rxn00085), EC 1.4.1.13
   NADP + 2 L-Glutamate <-> H+ + NADPH + L-Glutamine + 2-Oxoglutarate  (cytoplasm)
   Genes: kb|g.236160.CDS.712 and kb|g.236160.CDS.713

Pyruvate metabolism I: anaplerotic reactions, PEP|Fermentations: Mixed acid|Serine-glyoxylate cycle
1. Orthophosphate:oxaloacetate carboxyl-lyase (phosphorylating) (rxn00251), EC 4.1.1.31
   2 H+ + Phosphate + Oxaloacetate <-> H2O + Phosphoenolpyruvate + CO2  (cytoplasm)
   Genes: kb|g.236160.CDS.1096

Murein hydrolase regulation and cell death|tRNA modification Bacteria|pyrimidine conversions
1. Cytidine aminohydrolase (rxn01368), EC 3.5.4.5
   H+ + H2O + Cytidine -> NH3 + Uridine  (cytoplasm)
   Genes: kb|g.236160.CDS.587
2. Deoxycytidine aminohydrolase (rxn01800), EC 3.5.4.14, 3.5.4.5
   H+ + H2O + Deoxycytidine -> NH3 + Deoxyuridine  (cytoplasm)
   Genes: kb|g.236160.CDS.587

Pyridoxin (Vitamin B6) Biosynthesis
1. rxn05144
   L-Glutamine + Glyceraldehyde3-phosphate + D-Ribulose5-phosphate -> 2 H+ + 3 H2O + Phosphate + L-Glutamate + Pyridoxal phosphate  (cytoplasm)
   Genes: kb|g.236160.CDS.1161 or kb|g.236160.CDS.1162

Deoxyribose and Deoxynucleoside Catabolism|D-ribose utilization
1. ATP:D-ribose 5-phosphotransferase (rxn00772), EC 2.7.1.15
   ATP + D-Ribose <-> ADP + ribose-5-phosphate  (cytoplasm)
   Genes: kb|g.236160.CDS.66
2. Deoxyribokinase (rxn01987), EC 2.7.1.15
   ADP + deoxyribose-5-phosphate <-> ATP + Thyminose  (cytoplasm)
   Genes: kb|g.236160.CDS.66

Phenylalanine and Tyrosine Branches from Chorismate
1. Prephenate hydro-lyase (decarboxylating) (rxn01000), EC 4.2.1.51, 4.2.1.91
   H+ + Prephenate -> H2O + CO2 + Phenylpyruvate  (cytoplasm)
   Genes: kb|g.236160.CDS.440

Glycerolipid and Glycerophospholipid Metabolism in Bacteria|Glutaredoxins|Glycerol and Glycerol-3-phosphate Uptake and Utilization
1. sn-Glycerol-3-phosphate:NADP+ 2-oxidoreductase (rxn00612), EC 1.1.1.261, 1.1.1.94
   NADP + Glycerol-3-phosphate <-> H+ + NADPH + Glycerone-phosphate  (cytoplasm)
   Genes: kb|g.236160.CDS.632
2. sn-Glycerol-3-phosphate:NAD+ 2-oxidoreductase (rxn00611), EC 1.1.1.8, 1.1.1.94, 1.1.1.261
   NAD + Glycerol-3-phosphate <-> H+ + NADH + Glycerone-phosphate  (cytoplasm)
   Genes: kb|g.236160.CDS.632

De Novo Pyrimidine Synthesis|pyrimidine conversions
1. UMP:pyrophosphate phosphoribosyltransferase (rxn00711), EC 2.4.2.9
   PPi + UMP -> PRPP + Uracil  (cytoplasm)
   Genes: (kb|g.236160.CDS.1189 or kb|g.236160.CDS.422) and kb|g.236160.CDS.1189

Dehydrogenase complexes|Lipoic acid metabolism|Leucine Degradation and HMG-CoA Metabolism|Isoleucine degradation|Branched chain amino acid degradation regulons|Valine degradation
1. 3-methylbutanoyl-CoA:enzyme N6-(dihydrolipoyl)lysine (rxn06586), EC 2.3.1.168
   Isovaleryl-CoA + Dihydrolipoamide <-> CoA + S-(3-Methylbutanoyl)-dihydrolipoamide-E  (cytoplasm)
   Genes: kb|g.236160.CDS.989